One subsystem of 1009464.3 (emmamglass/PATHGENN), a genome-scale metabolic model of Gardnerella vaginalis HMP9231: 7 reactions and 7 genes.
The model file names no subsystems; reactions are grouped by the subsystem or pathway that their identifiers have in BiGG, VMH, KEGG or MetaCyc, so a group may be only a fragment of its pathway.
Identifiers like gvh:HMPREF9231_1181 are KEGG genes, often of other species, which seem to stand in for this genome's matching genes.

- alpha-L-Arabinose ⇌ L-Ribulose in the cytosol. L-Arabinose aldose-ketose-isomerase (EC 5.3.1.4), encoded by gvh:HMPREF9231_1181.
- ATP + L-Ribulose ⇌ L-ribulose-5-phosphate + ADP + H+ in the cytosol. ATP:L-ribulose 5-phosphotransferase (EC 2.7.1.16), encoded by lpl:lp_3556.
- L-ribulose-5-phosphate ⇌ D-Xylulose5-phosphate in the cytosol. L-ribulose-5-phosphate 4-epimerase (EC 5.1.3.4), encoded by gvh:HMPREF9231_1182.
- D-Lyxulose + ATP ⇌ ADP + H+ + D-Xylulose5-phosphate in the cytosol. Xylulokinase (EC 2.7.1.17), encoded by gvg:HMPREF0421_21244.
- 2-Dehydro-3-deoxy-D-xylonate ⇌ Glycolaldehyde + Pyruvate in the cytosol. 2-Dehydro-3-Deoxy-D-Pentonate Glycolaldehyde-Lyase (Pyruvate-Forming) (EC 4.1.2.28), encoded by gvh:HMPREF9231_0874 or est:DN752_12410.
- UTP + Glucose-1-phosphate ⇌ PPi + UDP-glucose in the cytosol. GALU (EC 2.7.7.9), encoded by gvh:HMPREF9231_0746.
- alpha-D-Ribulose + ATP ⇌ ADP + H+ + D-Ribulose5-phosphate in the cytosol. ATP:D-ribulose 5-phosphotransferase (EC 2.7.1.16), encoded by lpl:lp_3556.

Genes: gvh:HMPREF9231_1181, gvh:HMPREF9231_0874, est:DN752_12410, gvh:HMPREF9231_0746, gvh:HMPREF9231_1182, gvg:HMPREF0421_21244, lpl:lp_3556

Subsystem: Pentose and glucuronate interconversions